Pathway: Bacterial secretion system - Mycobacterium avium subsp. paratuberculosis E1
KEGG pathway mavi03070
Organism: Mycobacterium avium subsp. paratuberculosis E1 (Prokaryotes > Bacteria > Actinomycetota > Mycobacterium)
Derived from the reference map by orthology, which does not show that the pathway is active here.
Class: Environmental Information Processing > Membrane transport

Gram-negative bacteria secrete a wide range of proteins whose functions include biogenesis of organelles, such as pilli and flagella, nutrient acquisition, virulence, and efflux of drugs and other toxins. Six distinct secretion systems have been shown to mediate protein export through the inner and outer membranes of Gram-negative bacteria. These pathways are highly conserved throughout the Gram-negative bacterial species. In Gram-positive bacteria, secreted proteins are commonly translocated across the single membrane by the Sec pathway or the two-arginine (Tat) pathway.

Genes:
RC58_21035: preprotein translocase subunit SecE [K03073]
RC58_13330: preprotein translocase subunit SecG [K03075]
RC58_21475: preprotein translocase subunit SecY [K03076]
yajC (RC58_13945): preprotein translocase subunit YajC [K03210]
RC58_22235: protein translocase component YidC [K03217]
secA (RC58_11460): preprotein translocase subunit SecA [K03070; EC 7.4.2.8]
RC58_03990: cell division protein FtsY [K03110]
RC58_04020: signal recognition particle [K03106; EC 3.6.5.4]
tatA (RC58_09970): preprotein translocase subunit SecA [K03116]
RC58_06265: preprotein translocase subunit TatB [K03117]
RC58_09975: preprotein translocase subunit TatC [K03118]
